Murein Biosynthesis in an organism or community that the file does not name
Subsystem of P3_A11 (Mvgnu/glyclact), a genome-scale metabolic model of an organism or community that the file does not name. It holds 15 reactions and 20 genes.
The model file names no subsystems; reactions are grouped by the subsystem or pathway that their identifiers have in BiGG, VMH, KEGG or MetaCyc, so a group may be only a fragment of its pathway.

- 2 Undecaprenyl-diphospho-N-acetylmuramoyl-(N-acetylglucosamine)-L-ala-D-glu-meso-2,6-diaminopimeloyl-D-ala-D-ala [cytosol] -> 2 H+ [cytosol] + Two linked disacharide pentapeptide murein units (uncrosslinked, middle of chain) [periplasm] + 2 Undecaprenyl diphosphate [cytosol]. Murein polymerizing transglycosylase, encoded by BMIGEFGA_02264 or BMIGEFGA_02649 or BMIGEFGA_02981 or BMIGEFGA_03317 or BMIGEFGA_03532 or (BMIGEFGA_01526 and BMIGEFGA_02264) or (BMIGEFGA_01526 and BMIGEFGA_03317) or (BMIGEFGA_01526 and BMIGEFGA_03532) or (BMIGEFGA_01142 and BMIGEFGA_01526 and BMIGEFGA_02319) or (BMIGEFGA_01526 and BMIGEFGA_02264 and BMIGEFGA_02319) or (BMIGEFGA_01526 and BMIGEFGA_02319 and BMIGEFGA_03317) or (BMIGEFGA_01526 and BMIGEFGA_02319 and BMIGEFGA_03532). MetaNetX MNXR143249.
- Two linked disacharide pentapeptide murein units (uncrosslinked, middle of chain) -> D-Alanine + Two disacharide linked murein units, pentapeptide crosslinked tetrapeptide (A2pm->D-ala) (middle of chain) in the periplasm. Murein crosslinking transpeptidase 1A:(A2pm->D-ala) (periplasm), encoded by BMIGEFGA_00148 or BMIGEFGA_02264 or BMIGEFGA_02324 or BMIGEFGA_02648 or BMIGEFGA_02981 or BMIGEFGA_03317 or (BMIGEFGA_02264 and BMIGEFGA_02324 and BMIGEFGA_02648) or (BMIGEFGA_02324 and BMIGEFGA_02648 and BMIGEFGA_03317). MetaNetX MNXR101426.
- H2O + Two disacharide linked murein units, pentapeptide crosslinked tetrapeptide (A2pm->D-ala) (middle of chain) -> D-Alanine + Two disacharide linked murein units, tetrapeptide corsslinked tetrapeptide (A2pm->D-ala) (middle of chain) in the periplasm. Murein D,D-carboxypeptidase (murein5px4p) (periplasm) (EC 3.4.16.4), encoded by BMIGEFGA_00333 or BMIGEFGA_01115 or BMIGEFGA_01330 or BMIGEFGA_02651 or BMIGEFGA_02939. MetaNetX MNXR143206.
- H2O + Two disacharide linked murein units, pentapeptide crosslinked tetrapeptide (A2pm->D-ala) (middle of chain) -> D-Alanyl-D-alanine + Two disacharide linked murein units, tripeptide crosslinked tetrapeptide (A2pm->D-ala) (middle of chain) in the periplasm. Murein L,D-carboxypeptidase (murein5px4p) (periplasm) (EC 3.4.17.13), encoded by BMIGEFGA_01310 or BMIGEFGA_01416 or BMIGEFGA_01573 or BMIGEFGA_01718. MetaNetX MNXR143237.
- Two linked disacharide pentapeptide murein units (uncrosslinked, middle of chain) -> D-Alanyl-D-alanine + Two disacharide linked murein units, pentapeptide corsslinked tripeptide (A2pm->A2pm) (middle of chain) in the periplasm. Murein crosslinking transpeptidase 1B:(A2pm->A2pm) (periplasm), encoded by BMIGEFGA_01416 or BMIGEFGA_01718 or BMIGEFGA_02264 or BMIGEFGA_02981 or BMIGEFGA_03317. MetaNetX MNXR143204.
- H2O + Two disacharide linked murein units, pentapeptide corsslinked tripeptide (A2pm->A2pm) (middle of chain) -> D-Alanyl-D-alanine + Two disacharide linked murein units, tripeptide crosslinked tripeptide (A2pm->A2pm) (middle of chain) in the periplasm. Murein L,D-carboxypeptidase (murein5px3p) (periplasm) (EC 3.4.17.13), encoded by BMIGEFGA_01310 or BMIGEFGA_01416 or BMIGEFGA_01573 or BMIGEFGA_01718. MetaNetX MNXR143241.
- H2O + Two linked disacharide pentapeptide murein units (uncrosslinked, middle of chain) -> D-Alanine + Two linked disacharide pentapeptide and tetrapeptide murein units (uncrosslinked, middle of chain) in the periplasm. Murein D,D-carboxypeptidase (murein5p5p) (periplasm) (EC 3.4.16.4), encoded by BMIGEFGA_00333 or BMIGEFGA_01115 or BMIGEFGA_01330 or BMIGEFGA_02651 or BMIGEFGA_02939. MetaNetX MNXR101431.
- H2O + Two linked disacharide pentapeptide and tetrapeptide murein units (uncrosslinked, middle of chain) -> D-Alanine + Two linked disacharide tetrapeptide murein units (uncrosslinked, middle of chain) in the periplasm. Murein D,D-carboxypeptidase (murein5p4p) (periplasm) (EC 3.4.16.4), encoded by BMIGEFGA_00333 or BMIGEFGA_01115 or BMIGEFGA_01330 or BMIGEFGA_02651 or BMIGEFGA_02939. MetaNetX MNXR143208.
- H2O + Two linked disacharide tetrapeptide murein units (uncrosslinked, middle of chain) -> D-Alanine + Two linked disacharide tetrapeptide and tripeptide murein units (uncrosslinked, middle of chain) in the periplasm. Murein L,D-carboxypeptidase (murein4p4p) (periplasm) (EC 3.4.17.13), encoded by BMIGEFGA_01310 or BMIGEFGA_01416 or BMIGEFGA_01573 or BMIGEFGA_01718. MetaNetX MNXR143238.
- H2O + Two linked disacharide tetrapeptide and tripeptide murein units (uncrosslinked, middle of chain) -> D-Alanine + Two linked disacharide tripeptide murein units (uncrosslinked, middle of chain) in the periplasm. Murein L,D-carboxypeptidase (murein4p3p) (periplasm) (EC 3.4.17.13), encoded by BMIGEFGA_01310 or BMIGEFGA_01416 or BMIGEFGA_01573 or BMIGEFGA_01718. MetaNetX MNXR143240.
- H2O + Two linked disacharide pentapeptide murein units (uncrosslinked, middle of chain) -> D-Alanyl-D-alanine + Two linked disacharide pentapeptide and tripeptide murein units (uncrosslinked, middle of chain) in the periplasm. Murein L,D-carboxypeptidase (murein5p5p) (periplasm) (EC 3.4.17.13), encoded by BMIGEFGA_01310 or BMIGEFGA_01416 or BMIGEFGA_01573 or BMIGEFGA_01718. MetaNetX MNXR143239.
- H2O + Two linked disacharide pentapeptide and tripeptide murein units (uncrosslinked, middle of chain) -> D-Alanine + Two linked disacharide tetrapeptide and tripeptide murein units (uncrosslinked, middle of chain) in the periplasm. Murein D,D-carboxypeptidase (murein5p3p) (periplasm) (EC 3.4.16.4), encoded by BMIGEFGA_00333 or BMIGEFGA_01115 or BMIGEFGA_01330 or BMIGEFGA_02651 or BMIGEFGA_02939. MetaNetX MNXR143209.
- Two linked disacharide pentapeptide murein units (uncrosslinked, middle of chain) [periplasm] + Undecaprenyl-diphospho-N-acetylmuramoyl-(N-acetylglucosamine)-L-ala-D-glu-meso-2,6-diaminopimeloyl-D-ala-D-ala [cytosol] -> H+ [cytosol] + Three linked disacharide pentapeptide murein units (uncrosslinked, middle of chain) [periplasm] + Undecaprenyl diphosphate [cytosol]. Murein polymerizing transglycosylase 2 (three linked units), encoded by BMIGEFGA_02264 or BMIGEFGA_02649 or BMIGEFGA_02981 or BMIGEFGA_03317 or BMIGEFGA_03532 or (BMIGEFGA_01526 and BMIGEFGA_02264) or (BMIGEFGA_01526 and BMIGEFGA_03317) or (BMIGEFGA_01526 and BMIGEFGA_03532) or (BMIGEFGA_01142 and BMIGEFGA_01526 and BMIGEFGA_02319) or (BMIGEFGA_01526 and BMIGEFGA_02264 and BMIGEFGA_02319) or (BMIGEFGA_01526 and BMIGEFGA_02319 and BMIGEFGA_03317) or (BMIGEFGA_01526 and BMIGEFGA_02319 and BMIGEFGA_03532). MetaNetX MNXR143250.
- Three linked disacharide pentapeptide murein units (uncrosslinked, middle of chain) -> 2 D-Alanine + Three disacharide linked murein units (pentapeptide crosslinked tetrapeptide (A2pm->D-ala) tetrapeptide corsslinked tetrapeptide (A2pm->D-ala)) (middle of chain) in the periplasm. Murein crosslinking transpeptidase 1A:(A2pm->D-ala) (periplasm), encoded by BMIGEFGA_00148 or BMIGEFGA_02264 or BMIGEFGA_02324 or BMIGEFGA_02648 or BMIGEFGA_02981 or BMIGEFGA_03317 or (BMIGEFGA_02264 and BMIGEFGA_02324 and BMIGEFGA_02648) or (BMIGEFGA_02324 and BMIGEFGA_02648 and BMIGEFGA_03317). MetaNetX MNXR143205.
- H2O + Three disacharide linked murein units (pentapeptide crosslinked tetrapeptide (A2pm->D-ala) tetrapeptide corsslinked tetrapeptide (A2pm->D-ala)) (middle of chain) -> D-Alanine + Three disacharide linked murein units (tetrapeptide crosslinked tetrapeptide (A2pm->D-ala) & tetrapeptide corsslinked tetrapeptide (A2pm->D-ala)) (middle of chain) in the periplasm. Murein D,D-carboxypeptidase (murein5px4px4p) (periplasm) (EC 3.4.16.4), encoded by BMIGEFGA_00333 or BMIGEFGA_01115 or BMIGEFGA_01330 or BMIGEFGA_02651 or BMIGEFGA_02939. MetaNetX MNXR143207.